One subsystem of new_model_v2 (LewisLabUCSD/celegans_reconciliation), a genome-scale metabolic model of an organism or community that the file does not name: 8 reactions and 98 genes.

- NADH [mitochondrion] + 5 H+ [mitochondrion] + Ubiquinone [mitochondrion] → 4 H+ [cytosol] + NAD+ [mitochondrion] + Ubiquinol [mitochondrion]. NADH:ubiquinone oxidoreductase, encoded by (MTCE.11 and MTCE.16 and MTCE.34 and MTCE.25 and MTCE.35 and MTCE.3 and MTCE.4) and (F53F4.10 and (K09A9.5 or T26A5.3) and T10E9.7 and C09H10.3 and Y45G12B.1 and W10D5.2 and T20H4.5 and ZK973.10 and Y54E10BL.5 and F22D6.4) and (F31D4.9 and Y63D3A.7 and C33A12.1 and Y57G11C.12 and F45H10.3 and Y54F10AM.5 and Y53G8AL.2 and K04G7.4 and (F37C12.3 or Y56A3A.19) and C34B2.8) and (F44G4.2 and C18E9.4 and W01A8.4 and C25H3.9 and ZK809.3 and D2030.4 and Y51H1A.3 and C16A3.5 and F59C6.5 and Y71H2AM.4 and F42G8.10).
- 4 H+ [cytosol] + ADP [mitochondrion] + Phosphate [mitochondrion] → H2O [mitochondrion] + 3 H+ [mitochondrion] + ATP [mitochondrion]. ATP phosphohydrolase, encoded by ((H28O16.1 or T26E3.7) and C34E10.6 and Y69A2AR.18 and F58F12.1 and (F32D1.2 or R05D3.6 or ZC262.5) and F27C1.7 and MTCE.12 and (F02E8.1 or F35G12.10) and Y82E9BR.3 and C06H2.1 and R04F11.2 and R53.4 and (C53B7.4 or K07A12.3)) and (R10E11.83 and (R10E11.82 or Y110A7A.12) and R10E11.81 and R10E11.84 and C17H12.14 and ZK970.4 and R10E11.80 and (R10E11.88 or R10E11.85) and (C26H9A.1 or F35H10.4 or VW02B12L.1 or ZK637.8) and (R10E11.2 or R10E11.8 or T01H3.1 or Y38F2AL.4) and R10E11.87 and R10E11.89).
- 3 H+ [cytosol] + ADP [mitochondrion] + Phosphate [mitochondrion] → H2O [mitochondrion] + 2 H+ [mitochondrion] + ATP [mitochondrion]. ATP phosphohydrolase, encoded by ((H28O16.1 or T26E3.7) and C34E10.6 and Y69A2AR.18 and F58F12.1 and (F32D1.2 or R05D3.6 or ZC262.5) and F27C1.7 and MTCE.12 and (F02E8.1 or F35G12.10) and Y82E9BR.3 and C06H2.1 and R04F11.2 and R53.4 and (C53B7.4 or K07A12.3)) and (R10E11.83 and (R10E11.82 or Y110A7A.12) and R10E11.81 and R10E11.84 and C17H12.14 and ZK970.4 and R10E11.80 and (R10E11.88 or R10E11.85) and (C26H9A.1 or F35H10.4 or VW02B12L.1 or ZK637.8) and (R10E11.2 or R10E11.8 or T01H3.1 or Y38F2AL.4) and R10E11.87 and R10E11.89). Closed in the default model.
- H+ [cytosol] + NADH [mitochondrion] + Ubiquinone [mitochondrion] → NAD+ [mitochondrion] + Ubiquinol [mitochondrion]. NADH:ubiquinone oxidoreductase, encoded by (MTCE.11 and MTCE.16 and MTCE.34 and MTCE.25 and MTCE.35 and MTCE.3 and MTCE.4) and (F53F4.10 and (K09A9.5 or T26A5.3) and T10E9.7 and C09H10.3 and Y45G12B.1 and W10D5.2 and T20H4.5 and ZK973.10 and Y54E10BL.5 and F22D6.4) and (F31D4.9 and Y63D3A.7 and C33A12.1 and Y57G11C.12 and F45H10.3 and Y54F10AM.5 and Y53G8AL.2 and K04G7.4 and (F37C12.3 or Y56A3A.19) and C34B2.8) and (F44G4.2 and C18E9.4 and W01A8.4 and C25H3.9 and ZK809.3 and D2030.4 and Y51H1A.3 and C16A3.5 and F59C6.5 and Y71H2AM.4 and F42G8.10).
- NADH + H+ + Ubiquinone → NAD+ + Ubiquinol in the mitochondrion. NADH:ubiquinone oxidoreductase, encoded by (MTCE.11 and MTCE.16 and MTCE.34 and MTCE.25 and MTCE.35 and MTCE.3 and MTCE.4) and (F53F4.10 and (K09A9.5 or T26A5.3) and T10E9.7 and C09H10.3 and Y45G12B.1 and W10D5.2 and T20H4.5 and ZK973.10 and Y54E10BL.5 and F22D6.4) and (F31D4.9 and Y63D3A.7 and C33A12.1 and Y57G11C.12 and F45H10.3 and Y54F10AM.5 and Y53G8AL.2 and K04G7.4 and (F37C12.3 or Y56A3A.19) and C34B2.8) and (F44G4.2 and C18E9.4 and W01A8.4 and C25H3.9 and ZK809.3 and D2030.4 and Y51H1A.3 and C16A3.5 and F59C6.5 and Y71H2AM.4 and F42G8.10).
- NADH [mitochondrion] + 5 H+ [mitochondrion] + Rhodoquinone-9 [mitochondrion] → 4 H+ [cytosol] + NAD+ [mitochondrion] + Rhodoquinonol-9 [mitochondrion]. NADH:rhodoquinone oxidoreductase, encoded by (MTCE.11 and MTCE.16 and MTCE.34 and MTCE.25 and MTCE.35 and MTCE.3 and MTCE.4) and (F53F4.10 and (K09A9.5 or T26A5.3) and T10E9.7 and C09H10.3 and Y45G12B.1 and W10D5.2 and T20H4.5 and ZK973.10 and Y54E10BL.5 and F22D6.4) and (F31D4.9 and Y63D3A.7 and C33A12.1 and Y57G11C.12 and F45H10.3 and Y54F10AM.5 and Y53G8AL.2 and K04G7.4 and (F37C12.3 or Y56A3A.19) and C34B2.8) and (F44G4.2 and C18E9.4 and W01A8.4 and C25H3.9 and ZK809.3 and D2030.4 and Y51H1A.3 and C16A3.5 and F59C6.5 and Y71H2AM.4 and F42G8.10).
- 2 H+ [mitochondrion] + Ubiquinol [mitochondrion] + 2 Ferricytochrome c [mitochondrion] ⇌ 4 H+ [cytosol] + Ubiquinone [mitochondrion] + 2 Ferrocytochrome C [mitochondrion]. Ubiquinol:ferricytochrome-c oxidoreductase, encoded by F42G8.12 and MTCE.21 and C54G4.8 and (T24C4.1 or VW06B3R.1 or T10B10.2) and T27E9.2 and T02H6.11 and (F45H10.2 or R07E4.3) and F57B10.14.
- 8 H+ [mitochondrion] + 4 Ferrocytochrome C [mitochondrion] + O2 [mitochondrion] → 4 H+ [cytosol] + 2 H2O [mitochondrion] + 4 Ferricytochrome c [mitochondrion]. Ferrocytochrome-c:oxygen oxidoreductase, encoded by (MTCE.26 and MTCE.31 and MTCE.23) and F26E4.9 and Y37D8A.14 and F54D8.2 and Y71H2AM.5 and F29C4.2 and F26E4.6.

Subsystem: Oxidative phosphorylation